EMBL GEMs Rikenella microfusus DSM 15922: Pyrimidine metabolism
Organism: Rikenella microfusus DSM 15922
3 reactions and 2 genes.
The model file names no subsystems; reactions are grouped by the subsystem or pathway that their identifiers have in BiGG, VMH, KEGG or MetaCyc, so a group may be only a fragment of its pathway.

- DCMP + H+ + H2O <-> DUMP + Ammonium in the cytosol. DCMP deaminase (EC 3.5.4.12), encoded by RIKMI_RS0105265 [WP_027290744_1].
- Cytosine + Alpha-D-Ribose 1-phosphate -> Cytidine + Phosphate in the cytosol. Pyrimidine-nucleoside phosphorylase (cytosine) (EC 2.4.2.2), no gene assigned.
- ITP + Uridine -> H+ + IDP + UMP in the cytosol. Uridine kinase (ITP:Uridine) (EC 2.7.1.48), encoded by WP_027290136.1.